One subsystem of EMBL GEMs Pseudomonas fluorescens F113, a genome-scale metabolic model of Pseudomonas fluorescens F113: 5 reactions and 5 genes.
The model file names no subsystems; reactions are grouped by the subsystem or pathway that their identifiers have in BiGG, VMH, KEGG or MetaCyc, so a group may be only a fragment of its pathway.

reaction | equation | compartment | EC | gene rule | PMID
Adenosine 5'-phosphosulfate reductase; | Adenosine 5'-phosphosulfate + Reduced thioredoxin → AMP + 2 H+ + Sulfite + Oxidized thioredoxin | cytosol | 1.8.4.10 | WP_013693959.1 | -
Sulfite reductase (NADPH2) | 5 H+ + 3 NADPH + Sulfite → 3 H2O + Hydrogen sulfide + 3 NADP+ | cytosol | 1.8.1.2 | WP_014336591.1 and WP_014338670.1 | -
FMNH2 dependent monooxygenase | Reduced FMN + O2 + Taurine → Aminoacetaldehyde + FMN + H+ + H2O + Sulfite | cytosol | - | ssuD | -
Aminoacetaldehyde oxidation | Aminoacetaldehyde + H2O + NAD+ → Glycine + 2 H+ + NADH | cytosol | - | WP_014336839.1 | -
Metanesulfonate reductase  NADPH2 | 3 H2O + 3 NADP+ + Methanethiol ⇌ 4 H+ + Methanesulfonate + 3 NADPH | cytosol | 1.8.2.2 | - | -

Genes: WP_014336839.1, WP_013693959.1, ssuD, WP_014336591.1, WP_014338670.1

Subsystem: Sulfur metabolism